De Novo Triacylglycerol Biosynthesis TG(8:0/i-22:0/21:0) (SMP0037817, PW038720)

Organism: Homo sapiens
Category: Metabolic

Summary
A triglyceride (TG, triacylglycerol, TAG, or triacylglyceride) is an ester derived from glycerol and three fatty acids. Triglycerides are the main constituents of body fat in humans and other animals, as well as vegetable fat. They are also present in the blood to enable the bidirectional transference of adipose fat and blood glucose from the liver, and are a major component of human skin oils. (Wikipedia) De novo biosynthesis of triglycerides is also known as the phosphatidic acid pathway, and it is mainly associated with the liver and adipose tissue. All membrane-localized enzymes are coloured dark green in the image. First, dihydroxyacetone phosphate (or glycerone phosphate) from glycolysis is used by the cytosolic enzyme glycerol-3-phosphate dehydrogenase [NAD(+)] to synthesize sn-glycerol 3-phosphate. Second, the mitochondrial outer membrane enzyme glycerol-3-phosphate acyltransferase esterifies an acyl-group to the sn-1 position of sn-glycerol 3-phosphate to form 1-acyl-sn-glycerol 3-phosphate (lysophosphatidic acid or LPA). The next three steps are localized to the endoplasmic reticulum membrane. The enzyme 1-acyl-sn-glycerol-3-phosphate acyltransferase converts LPA into phosphatidic acid (1,2-diacyl-sn-glycerol 3-phosphate) by esterifying an acyl-group to the sn-2 position of the glycerol backbone. Next, magnesium-dependent phosphatidate phosphatase catalyzes the conversion of phosphatidic acid into diacylglycerol. Last, the enzyme diacylglycerol O-acyltransferase synthesizes triacylglycerol from diacylglycerol and a fatty acyl-CoA.

Reactions and transport
1. NADH + Dihydroxyacetone phosphate + Hydrogen Ion => NAD + Glycerol 3-phosphate; catalyst: Glycerol-3-phosphate dehydrogenase [NAD(+)], cytoplasmic (GPD1)
2. Octanoyl-CoA + Glycerol 3-phosphate => Coenzyme A + LPA(8:0/0:0); catalyst: Glycerol-3-phosphate acyltransferase 1, mitochondrial (GPAM)
3. LPA(8:0/0:0) + Isodocosanoyl-CoA => Coenzyme A + PA(8:0/i-22:0); catalyst: 1-acyl-sn-glycerol-3-phosphate acyltransferase alpha (AGPAT1)
4. Water + PA(8:0/i-22:0) => DG(8:0/i-22:0/0:0) + Phosphate; catalyst: Phosphatidate phosphatase LPIN1 (LPIN1)
5. Heneicosanoyl-CoA + DG(8:0/i-22:0/0:0) => Coenzyme A + TG(8:0/i-22:0/21:0); catalyst: Diacylglycerol O-acyltransferase 1 (DGAT1)

Linked pathways
Glycolysis via Dihydroxyacetone phosphate

Proteins
Glycerol-3-phosphate acyltransferase 1, mitochondrial (GPAM, Q9HCL2); Glycerol-3-phosphate dehydrogenase [NAD(+)], cytoplasmic (GPD1, P21695); 1-acyl-sn-glycerol-3-phosphate acyltransferase alpha (AGPAT1, Q99943); Diacylglycerol O-acyltransferase 1 (DGAT1, O75907); Phosphatidate phosphatase LPIN1 (LPIN1, Q14693)

Metabolites
Coenzyme A; DG(8:0/i-22:0/0:0); Dihydroxyacetone phosphate; Glycerol 3-phosphate; Heneicosanoyl-CoA; Hydrogen Ion; Isodocosanoyl-CoA; LPA(8:0/0:0); NAD; NADH; Octanoyl-CoA; PA(8:0/i-22:0); Phosphate; TG(8:0/i-22:0/21:0); Water

References
PMID 18238778, PMID 21873652, PMID 16214399, PMID 8944226, PMID 24549054, PMID 7772607, PMID 14702039, PMID 17974005